BC04_62 (blhansen/GEM_method_review): Transport, Endoplasmic Reticular
Organism: an organism or community that the file does not name
29 reactions and 2 genes.
The model file names no subsystems; reactions are grouped by the subsystem or pathway that their identifiers have in BiGG, VMH, KEGG or MetaCyc, so a group may be only a fragment of its pathway.

- cholesta-5,7-dien-3beta-ol [endoplasmic reticulum] <=> cholesta-5,7-dien-3beta-ol [cytoplasm]. cholesterol precursor intracellular transport, no gene assigned.
- AMP(2-) [endoplasmic reticulum] + ATP(4-) [cytoplasm] <=> AMP(2-) [cytoplasm] + ATP(4-) [endoplasmic reticulum]. AMP/ATP transporter, endoplasmic reticulum, no gene assigned.
- N-acylsphingosine [cytoplasm] <=> N-acylsphingosine [endoplasmic reticulum]. ceramide transport protein, encoded by HGNC:2205.
- D-glucosyl-N-acylsphingosine [cytoplasm] <=> D-glucosyl-N-acylsphingosine [endoplasmic reticulum]. ceramide transport protein, encoded by HGNC:2205.
- choline [endoplasmic reticulum] <=> choline [cytoplasm]. choline intracellular transport, no gene assigned.
- CO2 [cytoplasm] <=> CO2 [endoplasmic reticulum]. CO2 endoplasmic reticular transport via diffusion, no gene assigned.
- coenzyme A(4-) [cytoplasm] <=> coenzyme A(4-) [endoplasmic reticulum]. COA transporter, endoplasmic reticulum, no gene assigned.
- diglyceride [endoplasmic reticulum] => diglyceride [cytoplasm]. diacylglycerol ER export, no gene assigned.
- FADH2(2-) [cytoplasm] => FADH2(2-) [endoplasmic reticulum]. FADH2 transporter, endoplasmic reticulum, no gene assigned.
- FAD [endoplasmic reticulum] => FAD [cytoplasm]. FAD transporter, endoplasmic reticulum, no gene assigned.
- formate [cytoplasm] <=> formate [endoplasmic reticulum]. FOR transporter, endoplasmic reticulum, no gene assigned.
- N-acetyl-D-glucosaminylphosphatidylinositol [cytoplasm] => N-acetyl-D-glucosaminylphosphatidylinositol [endoplasmic reticulum]. glucosaminyl-acylphosphatidylinositol ER flippase, no gene assigned.
- H2O [cytoplasm] <=> H2O [endoplasmic reticulum]. H2O endoplasmic reticulum transport, no gene assigned.
- palmitate [endoplasmic reticulum] => palmitate [cytoplasm]. palmitate ER export, no gene assigned.
- H+ [cytoplasm] <=> H+ [endoplasmic reticulum]. H transporter, endoplasmic reticulum, no gene assigned.
- NADH(2-) [cytoplasm] => NADH(2-) [endoplasmic reticulum]. NADH transporter, endoplasmic reticulum, no gene assigned.
- NADPH(4-) [cytoplasm] => NADPH(4-) [endoplasmic reticulum]. NADPH transporter, endoplasmic reticulum, no gene assigned.
- NADP(3-) [endoplasmic reticulum] => NADP(3-) [cytoplasm]. NADP transporter, endoplasmic reticulum, no gene assigned.
- NAD(1-) [endoplasmic reticulum] => NAD(1-) [cytoplasm]. NAD transporter, endoplasmic reticulum, no gene assigned.
- dioxygen [cytoplasm] <=> dioxygen [endoplasmic reticulum]. O2  transport, endoplasmic reticulum, no gene assigned.
- phosphatidate(2-) [cytoplasm] <=> phosphatidate(2-) [endoplasmic reticulum]. phosphatidate scramblase, no gene assigned.
- phosphatidylethanolamine [cytoplasm] <=> phosphatidylethanolamine [endoplasmic reticulum]. phosphatidylethanolamine scramblase, no gene assigned.
- phosphate [endoplasmic reticulum] <=> phosphate [cytoplasm]. phosphate transport, endoplasmic reticulum, encoded by HGNC:4061.
- diphosphate(3-) [cytoplasm] <=> diphosphate(3-) [endoplasmic reticulum]. Diphosphate transporter, endoplasmic reticulum, no gene assigned.
- UDP-D-glucose(2-) [cytoplasm] + UMP(2-) [endoplasmic reticulum] <=> UDP-D-glucose(2-) [endoplasmic reticulum] + UMP(2-) [cytoplasm]. UDP-Glc endoplasmic reticulum transport via CMP antiport, no gene assigned.
- (R)-carnitine [cytoplasm] + O-linoelaidylcarnitine [endoplasmic reticulum] <=> (R)-carnitine [endoplasmic reticulum] + O-linoelaidylcarnitine [cytoplasm]. Facilitated diffusion, no gene assigned.
- linoleoyl-CoA [cytoplasm] <=> linoleoyl-CoA [endoplasmic reticulum]. Transport reaction, no gene assigned.
- cholesterol [endoplasmic reticulum] <=> cholesterol [cytoplasm]. transport of cholesterol into the cytosol, no gene assigned.
- 2-trans,6-trans-farnesyl diphosphate(3-) [cytoplasm] <=> 2-trans,6-trans-farnesyl diphosphate(3-) [endoplasmic reticulum]. transport of Farnesyl diphosphate into the endoplasmic reticulum, no gene assigned.